Tryptophan metabolism in an organism or community that the file does not name
Subsystem of bifermentans_gapfilled_from_cdiff_metabolomics_qc (Massachusetts-Host-Microbiome-Center/nmr-cdiff), a genome-scale metabolic model of an organism or community that the file does not name. It holds 10 reactions.
The model file names no subsystems; reactions are grouped by the subsystem or pathway that their identifiers have in BiGG, VMH, KEGG or MetaCyc, so a group may be only a fragment of its pathway.

1. 5-Hydroxykynurenamine decarboxy-lyase (rxn03360_c0), EC 4.1.1.28
   CO2 + 5-Hydroxykynurenamine <-> H+ + 5-Hydroxykynurenine  (cytosol)

2. L-Tryptophan decarboxy-lyase (rxn00484_c0), EC 4.1.1.105, 4.1.1.28
   L-Tryptophan + H+ -> CO2 + Tryptamine  (cytosol)

3. L-tryptophan indole-lyase (deaminating; pyruvate-forming) (rxn00473_c0), EC 4.1.99.1
   H2O + L-Tryptophan -> NH3 + Pyruvate + indol  (cytosol)

4. 5-Hydroxy-L-tryptophan decarboxy-lyase (rxn01948_c0), EC 4.1.1.28
   H+ + 5-Hydroxy-L-tryptophan -> CO2 + Serotonin  (cytosol)

5. rxn02989 (rxn02989_c0)
   2-Amino-3-carboxymuconate semialdehyde -> H2O + Quinolinate  (cytosol)

6. L-Tryptophan:2-oxoglutarate aminotransferase (rxn00483), EC 2.6.1.27
   2-Oxoglutarate + L-Tryptophan -> L-Glutamate + Indolepyruvate  (cytosol)

7. 3-(indol-3-yl)pyruvate carboxy-lyase [(2-indol-3-yl)acetaldehyde-forming] (rxn01450), EC 4.1.1.43, 4.1.1.74
   H+ + Indolepyruvate -> CO2 + Indoleacetaldehyde  (cytosol)

8. Indole-3-acetaldehyde:NAD+ oxidoreductase (rxn01937), EC 1.2.1.3
   H2O + NAD + Indoleacetaldehyde -> NADH + 2 H+ + Indoleacetate  (cytosol)

9. Indolelactate:NAD+ oxidoreductase (rxn01447), EC 1.1.1.110
   NAD + Indolelactate -> NADH + H+ + Indolepyruvate  (cytosol)

10. 2-oxoadipate dehydrogenase complex (rxn01418), EC 1.2.4.2, 1.8.1.4, 2.3.1.61
   NAD + CoA + 2-Oxoadipate -> NADH + CO2 + Glutaryl-CoA  (cytosol)